Biosynthesis of ansamycins in Chlamydia trachomatis L2b/Ams2
Subsystem of Path2Models BMID000000142821, a genome-scale metabolic model of Chlamydia trachomatis L2b/Ams2. It holds 1 reaction and 1 gene.
The model assigns no subsystems; reactions are grouped by the KEGG pathway of their KEGG reaction, so a group may be only a fragment of its pathway. Arrows are two-way because the pipeline did not curate directions.

1. sedoheptulose-7-phosphate:D-glyceraldehyde-3-phosphate glycolaldehydetransferase, EC 2.2.1.-, 2.2.1.1
   sedoheptulose 7-phosphate(2-) + 1-deoxy-1-imino-D-erythrose 4-phosphate ⇌ 3-amino-3-deoxy-D-fructose 6-phosphate + D-ribose 5-phosphate  (intracellular)
   Genes: L2BAMS2_00797